0349f526-7816-4a7d-9967-1f75dd9ff00a (blhansen/GEM_method_review): Nucleotide interconversion
Organism: an organism or community that the file does not name
3 reactions and 8 genes.
The model file names no subsystems; reactions are grouped by the subsystem or pathway that their identifiers have in BiGG, VMH, KEGG or MetaCyc, so a group may be only a fragment of its pathway.

- ATP(4-) + dAMP(2-) <-> ADP(3-) + dADP(3-) in the cytoplasm. ATP:AMP phosphotransferase Purine metabolism EC:2.7.4.11, encoded by HGNC:20091 or HGNC:361 or HGNC:362 or HGNC:363 or HGNC:365.
- ATP(4-) + 2'-deoxyguanosine -> ADP(3-) + dGMP(2-) + H+ in the cytoplasm. ATP:deoxyguanosine 5-phosphotransferase Purine metabolism EC:2.7.1.113, no gene assigned.
- dCTP + H2O + thioredoxin disulfide <-> CTP(4-) + thioredoxin in the cytoplasm. 2-Deoxyadenosine 5-diphosphate:oxidized-thioredoxin 2-oxidoreductase Purine metabolism EC:1.17.4.1, encoded by HGNC:10451 and HGNC:10452 and HGNC:17296.

Genes: HGNC:20091, HGNC:361, HGNC:362, HGNC:363, HGNC:365, HGNC:10451, HGNC:10452, HGNC:17296